One subsystem of bin4.mdl (vicru93/Community-scale-metabolic-modelling-in-AD), a genome-scale metabolic model of an organism or community that the file does not name: 8 reactions and 2 genes.
The model file names no subsystems; reactions are grouped by the subsystem or pathway that their identifiers have in BiGG, VMH, KEGG or MetaCyc, so a group may be only a fragment of its pathway.

reaction | equation | compartment | EC | gene rule | PMID
1-Deoxy-D-xylulose kinase | ATP + 1-Deoxy-D-xylulose -> ADP + H+ + 1-deoxy-D-xylulose5-phosphate | cytosol | 2.7.1.- | bin4.fa_assembly.RAST.CDS.611_mRNA and bin4.fa_assembly.RAST.CDS.611 | -
O-Succinylbenzoyl-CoA 1,4-dihydroxy-2-naphthoate-lyase | Succinylbenzoyl-CoA -> CoA + 1-4-Dihydroxy-2-naphthoate | cytosol | 4.1.3.36 | - | -
2-octaprenyl-6-methoxyphenol hydroxylase (anaerobic) | 2-Octaprenyl-6-methoxyphenol + 3 H2O + 2 ATP + NAD -> 2-Octaprenyl-6-methoxy-1,4-benzoquinol + NADH + 2 ADP + 2 Phosphate + 3 H+ | cytosol | - | - | -
protoporphyrinogen oxidase (anaerobic) | ProtoporphyrinogenIX + 3 Fumarate -> Protoporphyrin + 3 Succinate | cytosol | 1.3.3.4 | - | -
L-aspartate oxidase | Iminoaspartate + H+ + Ubiquinol-8 -> L-Aspartate + Ubiquinone-8 | cytosol | - | - | -
S-adenosylmethione:2-demethylmenaquinone methyltransferase | S-Adenosyl-L-methionine + 2-Demethylmenaquinone 8 -> S-Adenosyl-homocysteine + H+ + Menaquinone 8 | cytosol | - | - | -
2-Octaprenyl-3-methyl-6-methoxy-1,4-benzoquinol hydroxylase (anaerobic) | 2-Octaprenyl3-methyl-6-methoxy- 1,4-benzoquinol + 3 H2O + 2 ATP + NAD -> NADH + 2 ADP + 2 Phosphate + 3 H+ + 2-Octaprenyl-3-methyl-5-hydroxy-6-methoxy-1,4-benzoquinol | cytosol | - | - | -
2-Octaprenylphenol hydroxylase (anaerobic) | 2-Octaprenylphenol + 3 H2O + 2 ATP + NAD -> 2-Octaprenyl-6-hydroxyphenol + NADH + 2 ADP + 2 Phosphate + 3 H+ | cytosol | - | - | -

Genes: bin4.fa_assembly.RAST.CDS.611_mRNA, bin4.fa_assembly.RAST.CDS.611

Subsystem: Cofactor and Prosthetic Group Biosynthesis